beta-Alanine metabolism in an organism or community that the file does not name
Subsystem of model_r8 (LabFisUFV/lista-GEM), a genome-scale metabolic model of an organism or community that the file does not name. It holds 16 reactions and 15 genes.
The model file names no subsystems; reactions are grouped by the subsystem or pathway that their identifiers have in BiGG, VMH, KEGG or MetaCyc, so a group may be only a fragment of its pathway.

reaction | equation | compartment | EC | gene rule | PMID
r_0172: aldehyde dehydrogenase (3-aminopropanal, NAD) | 3-aminopropanal + H2O + NAD -> beta-alanine + 2 H+ + NADH | cytoplasm | 1.2.1.3 | ODQ69191.1 or ODQ69510.1 or ODQ70419.1 or ODQ70788.1 or ODQ72007.1 or ODQ73381.1 or ODQ75322.1 | -
r_0843: pantothenate synthase | (R)-pantoate + ATP + beta-alanine -> (R)-pantothenate + AMP + diphosphate + H+ | cytoplasm | 6.3.2.1 | ODQ74661.1 | -
r_0173: aldehyde dehydrogenase (acetaldehyde, NADP) | acetaldehyde + H2O + NADP(+) -> acetate + 2 H+ + NADPH | cytoplasm | 1.2.1.4 | ODQ69191.1 or ODQ69510.1 or ODQ70419.1 or ODQ72007.1 or ODQ73381.1 or ODQ75322.1 | -
r_0174: aldehyde dehydrogenase (acetylaldehyde, NAD) | acetaldehyde + H2O + NAD -> acetate + 2 H+ + NADH | mitochondrion | 1.2.1.5 | ODQ69191.1 or ODQ69510.1 or ODQ70419.1 or ODQ71777.1 or ODQ72007.1 or ODQ73381.1 or ODQ75322.1 | -
r_0175: aldehyde dehydrogenase (acetylaldehyde, NADP) | acetaldehyde + H2O + NADP(+) -> acetate + 2 H+ + NADPH | mitochondrion | 1.2.1.5 | ODQ69191.1 or ODQ69510.1 or ODQ70419.1 or ODQ71777.1 or ODQ72007.1 or ODQ73381.1 or ODQ75322.1 | -
r_0176: aldehyde dehydrogenase (indole-3-acetaldehyde, NAD) | H2O + indol-3-ylacetaldehyde + NAD -> 2 H+ + indole-3-acetate + NADH | mitochondrion | 1.2.1.5 | ODQ69191.1 or ODQ69510.1 or ODQ70419.1 or ODQ71777.1 or ODQ72007.1 or ODQ73381.1 or ODQ75322.1 | -
r_0177: aldehyde dehydrogenase (indole-3-acetaldehyde, NADP) | H2O + indol-3-ylacetaldehyde + NADP(+) -> 2 H+ + indole-3-acetate + NADPH | cytoplasm | 1.2.1.4 | ODQ69191.1 or ODQ69510.1 or ODQ70419.1 or ODQ72007.1 or ODQ73381.1 or ODQ75322.1 | -
r_0178: aldehyde dehydrogenase (indole-3-acetaldehyde, NADP) | H2O + indol-3-ylacetaldehyde + NADP(+) -> 2 H+ + indole-3-acetate + NADPH | mitochondrion | 1.2.1.5 | ODQ69191.1 or ODQ69510.1 or ODQ70419.1 or ODQ71777.1 or ODQ72007.1 or ODQ73381.1 or ODQ75322.1 | -
r_0185: aldehyde dehydrogenase (phenylacetaldehyde, NAD) | H2O + NAD + phenylacetaldehyde -> 2 H+ + NADH + phenylacetic acid | cytoplasm | 1.2.1.3 | ODQ69191.1 or ODQ69510.1 or ODQ70419.1 or ODQ72007.1 or ODQ73381.1 or ODQ75322.1 | -
r_0201: Aminobutyraldehyde dehydrogenase | 4-aminobutanal + H2O + NAD -> gamma-aminobutyrate + 2 H+ + NADH | mitochondrion | 1.2.1.5 | ODQ69191.1 or ODQ69510.1 or ODQ70419.1 or ODQ71777.1 or ODQ72007.1 or ODQ73381.1 or ODQ75322.1 | -
r_1001: spermidine synthase | putrescine + S-adenosylmethioninamine -> 5'-S-methyl-5'-thioadenosine + H+ + spermidine | cytoplasm | 2.5.1.16 | ODQ73895.1 or ODQ74455.1 or ODQ76371.1 | -
r_1002: spermine synthase | S-adenosylmethioninamine + spermidine -> 5'-S-methyl-5'-thioadenosine + H+ + spermine | cytoplasm | 2.5.1.22 | ODQ73895.1 or ODQ74455.1 or ODQ76371.1 | -
r_2116: acetaldehyde dehydrogenase | acetaldehyde + H2O + NAD -> acetate + H+ + NADH | cytoplasm | 1.2.1.3 | ODQ69191.1 or ODQ69510.1 or ODQ70419.1 or ODQ70788.1 or ODQ71777.1 or ODQ72007.1 or ODQ73381.1 or ODQ75322.1 | -
y300062: L-aspartate 1-carboxy-lyase (beta-alanine-forming) | H+ + L-aspartate -> beta-alanine + CO2 | cytoplasm | 4.1.1.15 | ODQ71733.1 or ODQ71976.1 | -
r_0068: 4-aminobutyrate transaminase | 2-oxoglutarate + gamma-aminobutyrate -> L-glutamate + succinic semialdehyde | cytoplasm | 2.6.1.19 | ODQ74274.1 | -
r_0469: glutamate decarboxylase | H+ + L-glutamate -> CO2 + gamma-aminobutyrate | cytoplasm | 4.1.1.15 | ODQ71733.1 or ODQ71976.1 | -